A KEGG organism pathway
Organism: Streptococcus agalactiae ILRI005 (Prokaryotes > Bacteria > Bacilli > Streptococcus)
Genes are placed on KEGG's reference pathway by orthology. The organism may not use every step.

Reaction sequence 1
1. Ascorbate => L-Ascorbate 6-phosphate. Protein N(pi)-phospho-L-histidine + Ascorbate <=> Protein histidine + L-Ascorbate 6-phosphate (R07671, EC 2.7.1.194). Catalysed by ascorbate PTS system EIIA or EIIAB component: MSA_19510; ascorbate PTS system EIIB component: MSA_19520, MSA_2640; ascorbate PTS system EIIC component: MSA_19530, MSA_2650.
2. L-Ascorbate 6-phosphate => 3-Dehydro-L-gulonate 6-phosphate. L-Ascorbate 6-phosphate + H2O <=> 3-Dehydro-L-gulonate 6-phosphate (R07677, EC 3.1.1.-). Catalysed by L-ascorbate 6-phosphate lactonase: MSA_19370.
3. 3-Dehydro-L-gulonate 6-phosphate => L-Xylulose 5-phosphate. 3-Dehydro-L-gulonate 6-phosphate + H+ <=> L-Xylulose 5-phosphate + CO2 (R07125, EC 4.1.1.85). Catalysed by 3-dehydro-L-gulonate-6-phosphate decarboxylase: MSA_19500.
4. L-Xylulose 5-phosphate => L-Ribulose 5-phosphate. L-Ribulose 5-phosphate <=> L-Xylulose 5-phosphate (R03244, EC 5.1.3.22). Catalysed by L-ribulose-5-phosphate 3-epimerase: MSA_19490.
5. L-Ribulose 5-phosphate <=> D-Xylulose 5-phosphate (R05850, EC 5.1.3.4). Catalysed by L-ribulose-5-phosphate 4-epimerase: MSA_19480.

Further reactions
* beta-D-Glucuronoside => D-Glucuronate. H2O + beta-D-Glucuronoside <=> D-Glucuronate + Alcohol (R01478, EC 3.2.1.31). Catalysed by beta-glucuronidase: MSA_8400.
* 3-Dehydro-L-gulonate => 3-Dehydro-L-gulonate 6-phosphate. 3-Dehydro-L-gulonate + ATP <=> 3-Dehydro-L-gulonate 6-phosphate + ADP (R07127, EC 2.7.1.53). Catalysed by L-xylulokinase: MSA_19400.

Compounds on the reference map, across all species
Pyruvate; 2-Oxoglutarate; UDP-glucose; Ascorbate; GDP-mannose; myo-Inositol; UDP-glucuronate; D-Glucuronate; D-Arabinose; D-Xylulose 5-phosphate; L-Arabinose; D-Galacturonate; 2,5-Dioxopentanoate; L-Arabinonate; D-Tagaturonate; UDP-D-galacturonate; 3-Dehydro-L-gulonate; D-Arabinono-1,4-lactone; 5-Dehydro-4-deoxy-D-glucarate; 2-Dehydro-3-deoxy-L-arabinonate; L-Gulonate; D-Glucarate; D-Arabinonate; D-Galactarate; L-Gulono-1,4-lactone; Monodehydroascorbate; L-Ribulose 5-phosphate; L-Arabinono-1,4-lactone; L-Galactono-1,4-lactone; 2-Hydroxy-3-oxopropanoate; Threonate; L-Galactose; GDP-L-galactose; D-Glucuronolactone; beta-D-Glucuronoside; 3-Dehydro-L-threonate; L-xylo-Hexulonolactone; L-Xylulose 5-phosphate; 2-Dehydro-3-deoxy-D-xylonate; 2-Dehydro-3-deoxy-D-glucarate; 1-Phospho-alpha-D-galacturonate; (4R,5S)-4,5,6-Trihydroxy-2,3-dioxohexanoate; D-Glucuronate 1-phosphate; L-Xylonate; L-Lyxonate; Dehydroascorbate; Dehydro-D-arabinono-1,4-lactone; 3-Dehydro-L-gulonate 6-phosphate; L-Gulose; L-Gulose 1-phosphate; GDP-L-gulose; beta-L-Galactose 1-phosphate; L-Galactonate; L-Ascorbate 6-phosphate; D-Galactaro-1,5-lactone; D-Galactaro-1,4-lactone; L-Galactono-1,5-lactone

This pathway is Ascorbate and aldarate metabolism - Streptococcus agalactiae ILRI005.
KEGG pathway sagi00053
Class: Metabolism > Carbohydrate metabolism

Modules complete in this genome
* Ascorbate degradation, ascorbate => D-xylulose-5P (M00550)

Related pathways
* Citrate cycle (TCA cycle); Pentose and glucuronate interconversions; Fructose and mannose metabolism; Amino sugar and nucleotide sugar metabolism; Glyoxylate and dicarboxylate metabolism
